Murein Biosynthesis in Klebsiella pneumoniae strain KP12773
Subsystem of iYL1228 strain model KP12773, a genome-scale metabolic model of Klebsiella pneumoniae strain KP12773. It holds 10 reactions and 9 genes.

- H2O + Two linked disacharide pentapeptide and tripeptide murein units (uncrosslinked, middle of chain) -> D-Alanine + Two linked disacharide tetrapeptide and tripeptide murein units (uncrosslinked, middle of chain) in the periplasm. Murein D,D-carboxypeptidase (murein5p3p) (periplasm) (EC 3.4.16.4), encoded by dacC [KPN_00871] or dacB [KPN_03592] or dacA [KPN_00664] or dacD [KPN_02468].
- 2 Undecaprenyl-diphospho-N-acetylmuramoyl-(N-acetylglucosamine)-L-ala-D-glu-meso-2,6-diaminopimeloyl-D-ala-D-ala [cytosol] -> 2 H+ [cytosol] + Two linked disacharide pentapeptide murein units (uncrosslinked, middle of chain) [periplasm] + 2 Undecaprenyl diphosphate [cytosol]. Murein polymerizing transglycosylase, encoded by mrcB [KPN_00164] or pbpC [KPN_02849] or mrcA [KPN_03767].
- Two linked disacharide pentapeptide murein units (uncrosslinked, middle of chain) -> D-Alanine + Two disacharide linked murein units, pentapeptide crosslinked tetrapeptide (A2pm->D-ala) (middle of chain) in the periplasm. Murein crosslinking transpeptidase 1A:(A2pm->D-ala) (periplasm), encoded by mrcB [KPN_00164] or mrcA [KPN_03767] or ftsI [KPN_00088] or mrdA [KPN_00667].
- H2O + Two disacharide linked murein units, pentapeptide crosslinked tetrapeptide (A2pm->D-ala) (middle of chain) -> D-Alanine + Two disacharide linked murein units, tetrapeptide corsslinked tetrapeptide (A2pm->D-ala) (middle of chain) in the periplasm. Murein D,D-carboxypeptidase (murein5px4p) (periplasm) (EC 3.4.16.4), encoded by dacC [KPN_00871] or dacB [KPN_03592] or dacD [KPN_02468] or dacA [KPN_00664].
- Two linked disacharide pentapeptide murein units (uncrosslinked, middle of chain) -> D-Alanyl-D-alanine + Two disacharide linked murein units, pentapeptide corsslinked tripeptide (A2pm->A2pm) (middle of chain) in the periplasm. Murein crosslinking transpeptidase 1B:(A2pm->A2pm) (periplasm), encoded by mrcB [KPN_00164] or mrcA [KPN_03767].
- H2O + Two linked disacharide pentapeptide murein units (uncrosslinked, middle of chain) -> D-Alanine + Two linked disacharide pentapeptide and tetrapeptide murein units (uncrosslinked, middle of chain) in the periplasm. Murein D,D-carboxypeptidase (murein5p5p) (periplasm) (EC 3.4.16.4), encoded by dacB [KPN_03592] or dacD [KPN_02468] or dacC [KPN_00871] or dacA [KPN_00664].
- H2O + Two linked disacharide pentapeptide and tetrapeptide murein units (uncrosslinked, middle of chain) -> D-Alanine + Two linked disacharide tetrapeptide murein units (uncrosslinked, middle of chain) in the periplasm. Murein D,D-carboxypeptidase (murein5p4p) (periplasm) (EC 3.4.16.4), encoded by dacA [KPN_00664] or dacD [KPN_02468] or dacC [KPN_00871] or dacB [KPN_03592].
- Two linked disacharide pentapeptide murein units (uncrosslinked, middle of chain) [periplasm] + Undecaprenyl-diphospho-N-acetylmuramoyl-(N-acetylglucosamine)-L-ala-D-glu-meso-2,6-diaminopimeloyl-D-ala-D-ala [cytosol] -> H+ [cytosol] + Three linked disacharide pentapeptide murein units (uncrosslinked, middle of chain) [periplasm] + Undecaprenyl diphosphate [cytosol]. Murein polymerizing transglycosylase 2 (three linked units), encoded by pbpC [KPN_02849] or mrcB [KPN_00164] or mrcA [KPN_03767].
- Three linked disacharide pentapeptide murein units (uncrosslinked, middle of chain) -> 2 D-Alanine + Three disacharide linked murein units (pentapeptide crosslinked tetrapeptide (A2pm->D-ala) tetrapeptide corsslinked tetrapeptide (A2pm->D-ala)) (middle of chain) in the periplasm. Murein crosslinking transpeptidase 1A:(A2pm->D-ala) (periplasm), encoded by mrcA [KPN_03767] or mrcB [KPN_00164] or ftsI [KPN_00088] or mrdA [KPN_00667].
- H2O + Three disacharide linked murein units (pentapeptide crosslinked tetrapeptide (A2pm->D-ala) tetrapeptide corsslinked tetrapeptide (A2pm->D-ala)) (middle of chain) -> D-Alanine + Three disacharide linked murein units (tetrapeptide crosslinked tetrapeptide (A2pm->D-ala) & tetrapeptide corsslinked tetrapeptide (A2pm->D-ala)) (middle of chain) in the periplasm. Murein D,D-carboxypeptidase (murein5px4px4p) (periplasm) (EC 3.4.16.4), encoded by dacB [KPN_03592] or dacD [KPN_02468] or dacC [KPN_00871] or dacA [KPN_00664].